A KEGG organism pathway
Organism: Jeongeupia sp. USM3 (Prokaryotes > Bacteria > Betaproteobacteria > Jeongeupia)
Projected from a reference pathway through KEGG orthologs, so not all of it need apply to this organism.
Only part of this genome's gene assignments is listed here.

## Genes
- BJP62_09340: exodeoxyribonuclease I [K01141; EC 3.1.11.1]
- BJP62_01790: DNA ligase (NAD(+)) LigA [K01972; EC 6.5.1.2]
- BJP62_01090: DNA polymerase III subunit alpha [K02337; EC 2.7.7.7]
- BJP62_11015: DNA polymerase III subunit beta [K02338; EC 2.7.7.7]
- BJP62_08745: hypothetical protein [K02339; EC 2.7.7.7]
- BJP62_09530: DNA polymerase III subunit delta [K02340; EC 2.7.7.7]
- BJP62_05760: DNA polymerase III subunit delta' [K02341; EC 2.7.7.7]
- BJP62_07705: DNA polymerase III subunit epsilon [K02342; EC 2.7.7.7]
- BJP62_07905: hypothetical protein [K02342; EC 2.7.7.7]
- BJP62_15220: DNA polymerase III subunit epsilon [K02342; EC 2.7.7.7]
- BJP62_16355: DNA polymerase III, subunit gamma and tau [K02343; EC 2.7.7.7]
- BJP62_07775: single-stranded DNA-binding protein [K03111]
- BJP62_02025: DNA mismatch repair protein MutS [K03555]
- BJP62_14705: DNA mismatch repair protein MutL [K03572]
- BJP62_14615: exodeoxyribonuclease VII large subunit [K03601; EC 3.1.11.6]
- BJP62_16535: exodeoxyribonuclease VII small subunit [K03602; EC 3.1.11.6]
- BJP62_08985: DNA helicase II [K03657; EC 5.6.2.4]
- BJP62_15885: restriction endonuclease subunit M [K06223; EC 2.1.1.72]
- BJP62_03045: single-stranded-DNA-specific exonuclease RecJ [K07462; EC 3.1.-.-]

The pathway described above: Mismatch repair - Jeongeupia sp. USM3
KEGG pathway jeu03430
Class: Genetic Information Processing > Replication and repair
